Sphingolipid metabolism in an organism or community that the file does not name
Subsystem of target_model_Cluster36_t1pks_otherks (kaist-sbml/gem), a genome-scale metabolic model of an organism or community that the file does not name. It holds 6 reactions and 10 genes.

1. 3-sn-phosphatidate phosphohydrolase (R06521)
   sphingosine 1-phosphate + H2O ⇌ sphingosine(1+) + Phosphate  (cytoplasm)
   Genes: SAP1_RS09945 or SAP1_RS38560

2. Acylneuraminyl hydrolase (R04018)
   GM4 + H2O ⇌ Galactosylceramide + H+ + N-acetylneuraminate  (cytoplasm)
   Genes: SAP1_RS29010 or SAP1_RS09750 or SAP1_RS30660

3. Digalactosylceramide galactohydrolase (R04019)
   Galactosylceramide + D-Galactose ⇌ digalactosylceramide + H2O  (cytoplasm)
   Genes: SAP1_RS07870 or SAP1_RS08725 or SAP1_RS05935 or SAP1_RS37435

4. 3-sn-phosphatidate phosphohydrolase (R06520)
   (2S,3R)-2-azaniumyl-3-hydroxyoctadecyl phosphate + H2O ⇌ Phosphate + sphinganine  (cytoplasm)
   Genes: SAP1_RS09945 or SAP1_RS38560

5. 3-sn-phosphatidate phosphohydrolase (R06522)
   H2O + N-acylsphingosine 1-phosphate ⇌ Phosphate + N-Acylsphingosine  (cytoplasm)
   Genes: SAP1_RS09945 or SAP1_RS38560

6. beta-D-Galactosyl-1,4-beta-D-glucosylceramide galactohydrolase (R03355)
   H2O + beta-D-Galactosyl-(1->4)-beta-D-glucosyl-(1<->1)-ceramide ⇌ D-Galactose + beta-D-Glucosyl-(1<->1)-ceramide  (cytoplasm)
   Genes: SAP1_RS05390